One subsystem of blankName (saracardoso/Metabolic_Models), a genome-scale metabolic model of Homo sapiens: 4034 reactions and 586 genes (part 21 of 21).

3912. Transport of Sphingomyelin (D18:1/16:1), Active Transport, EC 3.6.3.44
   ATP [cytosol] + H2O [cytosol] + Sm (D18:1/16:1), Sphingomyelin [cytosol] => ADP [cytosol] + H+ [cytosol] + Pi [cytosol] + Sm (D18:1/16:1), Sphingomyelin [extracellular]
   Genes: ABCB1 or ABCC1 Closed in the default model.

3913. Transport of Sphingomyelin (D18:1/17:0), EC 2.3.1.13
   Sm (D18:1/17:0), Sphingomyelin [cytosol] => Sm (D18:1/17:0), Sphingomyelin [extracellular] Closed in the default model.

3914. Transport of Sphingomyelin (D18:1/17:0), Vescicular, EC 3.6.3.1
   Sm (D18:1/17:0), Sphingomyelin [extracellular] => Sm (D18:1/17:0), Sphingomyelin [cytosol]
   Evidence: PMID 11581500, 10856719 Closed in the default model.

3915. Transport of Sphingomyelin (D18:1/17:0), Active, EC 3.6.3.44
   ATP [cytosol] + H2O [cytosol] + Sm (D18:1/17:0), Sphingomyelin [cytosol] => ADP [cytosol] + H+ [cytosol] + Pi [cytosol] + Sm (D18:1/17:0), Sphingomyelin [extracellular]
   Genes: ABCB1 or ABCC1 Closed in the default model.

3916. Transport of Sphingomyelin (D18:1/18:0)
   Sm (D18:1/18:0), Sphingomyelin [cytosol] => Sm (D18:1/18:0), Sphingomyelin [extracellular] Closed in the default model.

3917. Transport of Sphingomyelin (D18:1/18:0), Vescicular
   Sm (D18:1/18:0), Sphingomyelin [extracellular] => Sm (D18:1/18:0), Sphingomyelin [cytosol]
   Evidence: PMID 11581500, 10856719 Closed in the default model.

3918. Transport of Sphingomyelin (D18:1/18:0), Active, EC 3.6.3.44
   ATP [cytosol] + H2O [cytosol] + Sm (D18:1/18:0), Sphingomyelin [cytosol] => ADP [cytosol] + H+ [cytosol] + Pi [cytosol] + Sm (D18:1/18:0), Sphingomyelin [extracellular]
   Genes: ABCB1 or ABCC1 Closed in the default model.

3919. Transport of Sphingomyelin (D18:1/18:1)
   Sm (D18:1/18:1), Sphingomyelin [cytosol] => Sm (D18:1/18:1), Sphingomyelin [extracellular] Closed in the default model.

3920. Transport of Sphingomyelin (D18:1/18:1), Vescicular
   Sm (D18:1/18:1), Sphingomyelin [extracellular] => Sm (D18:1/18:1), Sphingomyelin [cytosol]
   Evidence: PMID 11581500, 10856719 Closed in the default model.

3921. Transport of Sphingomyelin (D18:1/18:1), Active, EC 3.6.3.44
   ATP [cytosol] + H2O [cytosol] + Sm (D18:1/18:1), Sphingomyelin [cytosol] => ADP [cytosol] + H+ [cytosol] + Pi [cytosol] + Sm (D18:1/18:1), Sphingomyelin [extracellular]
   Genes: ABCB1 or ABCC1 Closed in the default model.

3922. Transport of Sphingomyelin (D18:1/20:0)
   Sm (D18:1/20:0), Sphingomyelin [cytosol] => Sm (D18:1/20:0), Sphingomyelin [extracellular] Closed in the default model.

3923. Transport of Sphingomyelin (D18:1/20:0), Vescicular
   Sm (D18:1/20:0), Sphingomyelin [extracellular] => Sm (D18:1/20:0), Sphingomyelin [cytosol]
   Evidence: PMID 11581500, 10856719 Closed in the default model.

3924. Transport of Sphingomyelin (D18:1/20:0), Active, EC 3.6.3.44
   ATP [cytosol] + H2O [cytosol] + Sm (D18:1/20:0), Sphingomyelin [cytosol] => ADP [cytosol] + H+ [cytosol] + Pi [cytosol] + Sm (D18:1/20:0), Sphingomyelin [extracellular]
   Genes: ABCB1 or ABCC1 Closed in the default model.

3925. Transport of Sphingomyelin (D18:1/20:1)
   Sm (D18:1/20:1), Sphingomyelin [cytosol] => Sm (D18:1/20:1), Sphingomyelin [extracellular] Closed in the default model.

3926. Transport of Sphingomyelin (D18:1/20:1), Vescicular
   Sm (D18:1/20:1), Sphingomyelin [extracellular] => Sm (D18:1/20:1), Sphingomyelin [cytosol]
   Evidence: PMID 11581500, 10856719 Closed in the default model.

3927. Transport of Sphingomyelin (D18:1/20:1), Active, EC 3.6.3.44
   ATP [cytosol] + H2O [cytosol] + Sm (D18:1/20:1), Sphingomyelin [cytosol] => ADP [cytosol] + H+ [cytosol] + Pi [cytosol] + Sm (D18:1/20:1), Sphingomyelin [extracellular]
   Genes: ABCB1 or ABCC1 Closed in the default model.

3928. Transport of Sphingomyelin (D18:1/21:0)
   Sm (D18:1/21:0), Sphingomyelin [cytosol] => Sm (D18:1/21:0), Sphingomyelin [extracellular] Closed in the default model.

3929. Transport of Sphingomyelin (D18:1/21:0), Vescicular
   Sm (D18:1/21:0), Sphingomyelin [extracellular] => Sm (D18:1/21:0), Sphingomyelin [cytosol]
   Evidence: PMID 11581500, 10856719 Closed in the default model.

3930. Transport of Sphingomyelin (D18:1/21:0), Active, EC 3.6.3.44
   ATP [cytosol] + H2O [cytosol] + Sm (D18:1/21:0), Sphingomyelin [cytosol] => ADP [cytosol] + H+ [cytosol] + Pi [cytosol] + Sm (D18:1/21:0), Sphingomyelin [extracellular]
   Genes: ABCB1 or ABCC1 Closed in the default model.

3931. Transport of Sphingomyelin (D18:1/22:0)
   Sm (D18:1/22:0), Sphingomyelin [cytosol] => Sm (D18:1/22:0), Sphingomyelin [extracellular] Closed in the default model.

3932. Transport of Sphingomyelin (D18:1/22:0), Vescicular Transport
   Sm (D18:1/22:0), Sphingomyelin [extracellular] => Sm (D18:1/22:0), Sphingomyelin [cytosol]
   Evidence: PMID 11581500, 10856719 Closed in the default model.

3933. Transport of Sphingomyelin (D18:1/22:0), Active Transport, EC 3.6.3.44
   ATP [cytosol] + H2O [cytosol] + Sm (D18:1/22:0), Sphingomyelin [cytosol] => ADP [cytosol] + H+ [cytosol] + Pi [cytosol] + Sm (D18:1/22:0), Sphingomyelin [extracellular]
   Genes: ABCB1 or ABCC1 Closed in the default model.

3934. Transport of Sphingomyelin (D18:1/22:1), EC 2.3.1.13
   Sm (D18:1/22:1), Sphingomyelin [cytosol] => Sm (D18:1/22:1), Sphingomyelin [extracellular] Closed in the default model.

3935. Transport of Sphingomyelin (D18:1/22:1), Vescicular
   Sm (D18:1/22:1), Sphingomyelin [extracellular] => Sm (D18:1/22:1), Sphingomyelin [cytosol]
   Evidence: PMID 11581500, 10856719 Closed in the default model.

3936. Transport of Sphingomyelin (D18:1/22:1), Active, EC 3.6.3.44
   ATP [cytosol] + H2O [cytosol] + Sm (D18:1/22:1), Sphingomyelin [cytosol] => ADP [cytosol] + H+ [cytosol] + Pi [cytosol] + Sm (D18:1/22:1), Sphingomyelin [extracellular]
   Genes: ABCB1 or ABCC1 Closed in the default model.

3937. Transport of Sphingomyelin (D18:1/23:0)
   Sm (D18:1/23:0), Sphingomyelin [cytosol] => Sm (D18:1/23:0), Sphingomyelin [extracellular] Closed in the default model.

3938. Transport of Sphingomyelin (D18:1/23:0), Vescicular
   Sm (D18:1/23:0), Sphingomyelin [extracellular] => Sm (D18:1/23:0), Sphingomyelin [cytosol]
   Evidence: PMID 11581500, 10856719 Closed in the default model.

3939. Transport of Sphingomyelin (D18:1/23:0), Active, EC 3.6.3.44
   ATP [cytosol] + H2O [cytosol] + Sm (D18:1/23:0), Sphingomyelin [cytosol] => ADP [cytosol] + H+ [cytosol] + Pi [cytosol] + Sm (D18:1/23:0), Sphingomyelin [extracellular]
   Genes: ABCB1 or ABCC1 Closed in the default model.

3940. Transport of Sphingomyelin (D18:0/24:0)
   Sm (D18:0/24:0), Sphingomyelin [cytosol] => Sm (D18:0/24:0), Sphingomyelin [extracellular] Closed in the default model.

3941. Transport of Sphingomyelin (D18:0/24:0), Vescicular Transport
   Sm (D18:0/24:0), Sphingomyelin [extracellular] => Sm (D18:0/24:0), Sphingomyelin [cytosol]
   Evidence: PMID 11581500, 10856719 Closed in the default model.

3942. Transport of Sphingomyelin (D18:0/24:0), Active Transport, EC 3.6.3.44
   ATP [cytosol] + H2O [cytosol] + Sm (D18:0/24:0), Sphingomyelin [cytosol] => ADP [cytosol] + H+ [cytosol] + Pi [cytosol] + Sm (D18:0/24:0), Sphingomyelin [extracellular]
   Genes: ABCB1 or ABCC1 Closed in the default model.

3943. Transport of Sphingomyelin (D18:0/25:0)
   Sm (D18:0/25:0), Sphingomyelin [cytosol] => Sm (D18:0/25:0), Sphingomyelin [extracellular] Closed in the default model.

3944. Transport of Sphingomyelin (D18:0/25:0), Vescicular Transport
   Sm (D18:0/25:0), Sphingomyelin [extracellular] => Sm (D18:0/25:0), Sphingomyelin [cytosol]
   Evidence: PMID 11581500, 10856719 Closed in the default model.

3945. Transport of Sphingomyelin (D18:0/25:0), Active Transport, EC 3.6.3.44
   ATP [cytosol] + H2O [cytosol] + Sm (D18:0/25:0), Sphingomyelin [cytosol] => ADP [cytosol] + H+ [cytosol] + Pi [cytosol] + Sm (D18:0/25:0), Sphingomyelin [extracellular]
   Genes: ABCB1 or ABCC1 Closed in the default model.

3946. Transport of 2-Hydroxy-Isocaproate, Extracellular, Uptake, EC 3.6.3.44
   2-Hydroxy-Isocaproate [extracellular] => 2-Hydroxy-Isocaproate [cytosol] Closed in the default model.

3947. Transport of 2-Hydroxy-Isocaproate, Extracellular, Secretion
   2-Hydroxy-Isocaproate [cytosol] => 2-Hydroxy-Isocaproate [extracellular] Closed in the default model.

3948. Facilitated Diffusion via Aquaporin into Extracellular Space, EC 3.6.3.44
   methylamine [cytosol] => methylamine [extracellular]
   Genes: AQP8
   Evidence: PMID 15948717 Closed in the default model.

3949. Transport via Proton Antiport (Ammonium Transporter Rh Type C Or Type B) into Extracellular Space
   H+ [cytosol] + methylamine [extracellular] <=> H+ [extracellular] + methylamine [cytosol]
   Genes: RHBG or RHCG

3950. Uptake via Octn2 Transporter into Extracellular Space
   Na+ [extracellular] + hexadecenoylcarnitine(9) [extracellular] => hexadecenoylcarnitine(9) [cytosol] + Na+ [cytosol]
   Genes: SLC1A5 or SLC22A5
   Evidence: PMID 9685390, 11306651

3951. Passive Diffusion into Extracellular Space
   hexadecenoylcarnitine(9) [cytosol] => hexadecenoylcarnitine(9) [extracellular]
   Evidence: PMID 26037250 Closed in the default model.

3952. Transport As Vitamin D
   calcitriol [extracellular] => calcitriol [cytosol]
   Genes: NPC1L1 or SCARB1 or CD36

3953. Assumed Passive Diffusion into Extracellular Space
   calcitriol [cytosol] => calcitriol [extracellular] Closed in the default model.

3954. Transport of Apo B, Extracellular
   apoB100 [cytosol] => apoB100 [extracellular] Closed in the default model.

3955. Transport of Apo B, Extracellular
   apoB100 [extracellular] => apoB100 [cytosol] Closed in the default model.

3956. Transport of Apo C1, Extracellular
   apoC1 [cytosol] => apoC1 [extracellular] Closed in the default model.

3957. Transport of Apo C1, Extracellular
   apoC1 [extracellular] => apoC1 [cytosol] Closed in the default model.

3958. Transport of Apo C2, Extracellular
   apoC2 [cytosol] => apoC2 [extracellular] Closed in the default model.

3959. Transport of Apo C2, Extracellular
   apoC2 [extracellular] => apoC2 [cytosol] Closed in the default model.

3960. Transport of Apo C3, Extracellular
   apoC3 [cytosol] => apoC3 [extracellular] Closed in the default model.

3961. Transport of Apo C3, Extracellular
   apoC3 [extracellular] => apoC3 [cytosol] Closed in the default model.

3962. Transport of Apo E, Extracellular
   apoE [cytosol] => apoE [extracellular]

3963. Transport of Apo E, Extracellular
   apoE [extracellular] => apoE [cytosol] Closed in the default model.

3964. 12-Dehydrocholic acid ABC bile acid transporter
   ATP [cytosol] + H2O [cytosol] + 12-Dehydrocholic acid; 12-Oxodeoxycholic acid; 12oxo-3alpha,7alpha-Dihydroxy-5beta-cholan-24-oic acid [cytosol] => ADP [cytosol] + H+ [cytosol] + Pi [cytosol] + 12-Dehydrocholic acid; 12-Oxodeoxycholic acid; 12oxo-3alpha,7alpha-Dihydroxy-5beta-cholan-24-oic acid [extracellular]
   Genes: ABCC2 or ABCB11 or ABCC3 or ABCC4
   Evidence: PMID 25210150, 26579438, 23506869 Closed in the default model.

3965. 12-Dehydrocholic acid transport via bicarbonate countertransport
   HCO3- [cytosol] + 12-Dehydrocholic acid; 12-Oxodeoxycholic acid; 12oxo-3alpha,7alpha-Dihydroxy-5beta-cholan-24-oic acid [extracellular] => HCO3- [extracellular] + 12-Dehydrocholic acid; 12-Oxodeoxycholic acid; 12oxo-3alpha,7alpha-Dihydroxy-5beta-cholan-24-oic acid [cytosol]
   Genes: SLCO1B3 or SLCO1B1 or SLC51A or SLC51B
   Evidence: PMID 25210150, 26579438 Closed in the default model.

3966. 12-Dehydrocholic acid transport via sodium cotransport
   2 Na+ [extracellular] + 12-Dehydrocholic acid; 12-Oxodeoxycholic acid; 12oxo-3alpha,7alpha-Dihydroxy-5beta-cholan-24-oic acid [extracellular] => 2 Na+ [cytosol] + 12-Dehydrocholic acid; 12-Oxodeoxycholic acid; 12oxo-3alpha,7alpha-Dihydroxy-5beta-cholan-24-oic acid [cytosol]
   Genes: SLC10A1 or SLC10A2
   Evidence: PMID 25210150, 26579438 Closed in the default model.

3967. 3-Dehydrochenodeoxycholic acid ABC bile acid transporter
   ATP [cytosol] + H2O [cytosol] + 3-Dehydrochenodeoxychollyc acid; 7oxo-3alpha-hydroxy-5beta-cholan-24-oic acid [cytosol] => ADP [cytosol] + H+ [cytosol] + Pi [cytosol] + 3-Dehydrochenodeoxychollyc acid; 7oxo-3alpha-hydroxy-5beta-cholan-24-oic acid [extracellular]
   Genes: ABCC2 or ABCB11 or ABCC3 or ABCC4
   Evidence: PMID 25210150, 26579438, 23506869 Closed in the default model.

3968. 3-Dehydrochenodeoxycholic acid transport via bicarbonate countertransport
   HCO3- [cytosol] + 3-Dehydrochenodeoxychollyc acid; 7oxo-3alpha-hydroxy-5beta-cholan-24-oic acid [extracellular] => HCO3- [extracellular] + 3-Dehydrochenodeoxychollyc acid; 7oxo-3alpha-hydroxy-5beta-cholan-24-oic acid [cytosol]
   Genes: SLCO1B3 or SLCO1B1 or SLC51A or SLC51B
   Evidence: PMID 25210150, 26579438 Closed in the default model.

3969. 3-Dehydrochenodeoxycholic acid transport via sodium cotransport
   2 Na+ [extracellular] + 3-Dehydrochenodeoxychollyc acid; 7oxo-3alpha-hydroxy-5beta-cholan-24-oic acid [extracellular] => 2 Na+ [cytosol] + 3-Dehydrochenodeoxychollyc acid; 7oxo-3alpha-hydroxy-5beta-cholan-24-oic acid [cytosol]
   Genes: SLC10A1 or SLC10A2
   Evidence: PMID 25210150, 26579438 Closed in the default model.

3970. 3-Dehydrocholic acid  ABC bile acid transporter
   ATP [cytosol] + H2O [cytosol] + 3-Dehydrocholic acid; 3oxo-7alpha,12alpha-Dihydroxy-5beta-cholan-24-oic acid [cytosol] => ADP [cytosol] + H+ [cytosol] + Pi [cytosol] + 3-Dehydrocholic acid; 3oxo-7alpha,12alpha-Dihydroxy-5beta-cholan-24-oic acid [extracellular]
   Genes: ABCC2 or ABCB11 or ABCC3 or ABCC4
   Evidence: PMID 25210150, 26579438, 23506869 Closed in the default model.

3971. 3-Dehydrocholic acid  transport via bicarbonate countertransport
   HCO3- [cytosol] + 3-Dehydrocholic acid; 3oxo-7alpha,12alpha-Dihydroxy-5beta-cholan-24-oic acid [extracellular] => HCO3- [extracellular] + 3-Dehydrocholic acid; 3oxo-7alpha,12alpha-Dihydroxy-5beta-cholan-24-oic acid [cytosol]
   Genes: SLCO1B3 or SLCO1B1 or SLC51A or SLC51B
   Evidence: PMID 25210150, 26579438 Closed in the default model.

3972. 3-Dehydrocholic acid  transport via sodium cotransport
   2 Na+ [extracellular] + 3-Dehydrocholic acid; 3oxo-7alpha,12alpha-Dihydroxy-5beta-cholan-24-oic acid [extracellular] => 2 Na+ [cytosol] + 3-Dehydrocholic acid; 3oxo-7alpha,12alpha-Dihydroxy-5beta-cholan-24-oic acid [cytosol]
   Genes: SLC10A1 or SLC10A2
   Evidence: PMID 25210150, 26579438 Closed in the default model.

3973. 3-dehydro-deoxycholic acid ABC bile acid transporter
   ATP [cytosol] + H2O [cytosol] + 3-dehydro-Deoxycholate [cytosol] => ADP [cytosol] + H+ [cytosol] + Pi [cytosol] + 3-dehydro-Deoxycholate [extracellular]
   Genes: ABCC2 or ABCB11 or ABCC3
   Evidence: PMID 25210150, 26579438 Closed in the default model.

3974. 3-dehydro-deoxycholic acid transport via bicarbonate countertransport
   HCO3- [cytosol] + 3-dehydro-Deoxycholate [extracellular] => HCO3- [extracellular] + 3-dehydro-Deoxycholate [cytosol]
   Genes: SLCO1B3 or SLCO1B1 or SLC51A or SLC51B
   Evidence: PMID 25210150, 26579438 Closed in the default model.

3975. 3-dehydro-deoxycholic acid transport via sodium cotransport
   2 Na+ [extracellular] + 3-dehydro-Deoxycholate [extracellular] => 2 Na+ [cytosol] + 3-dehydro-Deoxycholate [cytosol]
   Genes: SLC10A1 or SLC10A2
   Evidence: PMID 25210150, 26579438 Closed in the default model.

3976. 3-dehydro-lithocholic acid ABC bile acid transporter
   ATP [cytosol] + H2O [cytosol] + 3-dehydro-Lithocholate [cytosol] => ADP [cytosol] + H+ [cytosol] + Pi [cytosol] + 3-dehydro-Lithocholate [extracellular]
   Genes: ABCC2 or ABCB11 or ABCC3
   Evidence: PMID 25210150, 26579438 Closed in the default model.

3977. 3-dehydro-lithocholic acid transport via bicarbonate countertransport
   HCO3- [cytosol] + 3-dehydro-Lithocholate [extracellular] => HCO3- [extracellular] + 3-dehydro-Lithocholate [cytosol]
   Genes: SLCO1B3 or SLCO1B1 or SLC51A or SLC51B
   Evidence: PMID 25210150, 26579438 Closed in the default model.

3978. 3-dehydro-lithocholic acid transport via sodium cotransport
   2 Na+ [extracellular] + 3-dehydro-Lithocholate [extracellular] => 2 Na+ [cytosol] + 3-dehydro-Lithocholate [cytosol]
   Genes: SLC10A1 or SLC10A2
   Evidence: PMID 25210150, 26579438 Closed in the default model.

3979. 7-Dehydrochenodeoxycholic acid ABC bile acid transporter
   ATP [cytosol] + H2O [cytosol] + 7-Dehydrochenodeoxycholic acid; 7oxo-3alpha-hydroxy-5beta-cholan-24-oic acid [cytosol] => ADP [cytosol] + H+ [cytosol] + Pi [cytosol] + 7-Dehydrochenodeoxycholic acid; 7oxo-3alpha-hydroxy-5beta-cholan-24-oic acid [extracellular]
   Genes: ABCC2 or ABCB11 or ABCC3 or ABCC4
   Evidence: PMID 25210150, 26579438, 23506869 Closed in the default model.

3980. 7-Dehydrochenodeoxycholic acid transport via bicarbonate countertransport
   HCO3- [cytosol] + 7-Dehydrochenodeoxycholic acid; 7oxo-3alpha-hydroxy-5beta-cholan-24-oic acid [extracellular] => HCO3- [extracellular] + 7-Dehydrochenodeoxycholic acid; 7oxo-3alpha-hydroxy-5beta-cholan-24-oic acid [cytosol]
   Genes: SLCO1B3 or SLCO1B1 or SLC51A or SLC51B
   Evidence: PMID 25210150, 26579438 Closed in the default model.

3981. 7-Dehydrochenodeoxycholic acid transport via sodium cotransport
   2 Na+ [extracellular] + 7-Dehydrochenodeoxycholic acid; 7oxo-3alpha-hydroxy-5beta-cholan-24-oic acid [extracellular] => 2 Na+ [cytosol] + 7-Dehydrochenodeoxycholic acid; 7oxo-3alpha-hydroxy-5beta-cholan-24-oic acid [cytosol]
   Genes: SLC10A1 or SLC10A2
   Evidence: PMID 25210150, 26579438 Closed in the default model.

3982. 7-Dehydrocholic acid ABC bile acid transporter
   ATP [cytosol] + H2O [cytosol] + 7-Dehydrocholic acid; 7-Oxodeoxycholic acid; 7oxo-3alpha,12alpha-Dihydroxy-5beta-cholan-24-oic acid [cytosol] => ADP [cytosol] + H+ [cytosol] + Pi [cytosol] + 7-Dehydrocholic acid; 7-Oxodeoxycholic acid; 7oxo-3alpha,12alpha-Dihydroxy-5beta-cholan-24-oic acid [extracellular]
   Genes: ABCC2 or ABCB11 or ABCC3 or ABCC4
   Evidence: PMID 25210150, 26579438, 23506869 Closed in the default model.

3983. 7-Dehydrocholic acid transport via bicarbonate countertransport
   HCO3- [cytosol] + 7-Dehydrocholic acid; 7-Oxodeoxycholic acid; 7oxo-3alpha,12alpha-Dihydroxy-5beta-cholan-24-oic acid [extracellular] => HCO3- [extracellular] + 7-Dehydrocholic acid; 7-Oxodeoxycholic acid; 7oxo-3alpha,12alpha-Dihydroxy-5beta-cholan-24-oic acid [cytosol]
   Genes: SLCO1B3 or SLCO1B1 or SLC51A or SLC51B
   Evidence: PMID 25210150, 26579438 Closed in the default model.

3984. 7-Dehydrocholic acid transport via sodium cotransport
   2 Na+ [extracellular] + 7-Dehydrocholic acid; 7-Oxodeoxycholic acid; 7oxo-3alpha,12alpha-Dihydroxy-5beta-cholan-24-oic acid [extracellular] => 2 Na+ [cytosol] + 7-Dehydrocholic acid; 7-Oxodeoxycholic acid; 7oxo-3alpha,12alpha-Dihydroxy-5beta-cholan-24-oic acid [cytosol]
   Genes: SLC10A1 or SLC10A2
   Evidence: PMID 25210150, 26579438 Closed in the default model.

3985. Cholic acid 3-sulfate ABC bile acid transporter
   ATP [cytosol] + H2O [cytosol] + Cholic acid 3-sulfate [cytosol] => ADP [cytosol] + H+ [cytosol] + Pi [cytosol] + Cholic acid 3-sulfate [extracellular]
   Genes: ABCC2 or ABCC3 or ABCG2 or ABCC4
   Evidence: PMID 19131563, 25210150 Closed in the default model.

3986. Cholic acid 3-sulfate transport via bicarbonate countertransport
   HCO3- [cytosol] + Cholic acid 3-sulfate [extracellular] => HCO3- [extracellular] + Cholic acid 3-sulfate [cytosol]
   Genes: SLCO1B3 or SLCO1B1
   Evidence: PMID 19131563 Closed in the default model.

3987. Coprostanol ABC bile acid transporter
   ATP [cytosol] + H2O [cytosol] + Coprostanol [cytosol] => ADP [cytosol] + H+ [cytosol] + Pi [cytosol] + Coprostanol [extracellular]
   Genes: ABCC2 or ABCB11 or ABCC3 or ABCC4
   Evidence: PMID 25210150, 26579438, 23506869 Closed in the default model.

3988. Coprostanol transport via bicarbonate countertransport
   HCO3- [cytosol] + Coprostanol [extracellular] => HCO3- [extracellular] + Coprostanol [cytosol]
   Genes: SLCO1B3 or SLCO1B1 or SLC51A or SLC51B
   Evidence: PMID 25210150, 26579438 Closed in the default model.

3989. Coprostanol transport via sodium cotransport
   2 Na+ [extracellular] + Coprostanol [extracellular] => 2 Na+ [cytosol] + Coprostanol [cytosol]
   Genes: SLC10A1 or SLC10A2
   Evidence: PMID 25210150, 26579438 Closed in the default model.

3990. Deoxycholic acid 3-sulfate ABC bile acid transporter
   ATP [cytosol] + H2O [cytosol] + Deoxycholic acid 3-sulfate [cytosol] => ADP [cytosol] + H+ [cytosol] + Pi [cytosol] + Deoxycholic acid 3-sulfate [extracellular]
   Genes: ABCC2 or ABCC3 or ABCG2 or ABCC4
   Evidence: PMID 19131563, 25210150 Closed in the default model.

3991. Deoxycholic acid 3-sulfate transport via bicarbonate countertransport
   HCO3- [cytosol] + Deoxycholic acid 3-sulfate [extracellular] => HCO3- [extracellular] + Deoxycholic acid 3-sulfate [cytosol]
   Genes: SLCO1B3 or SLCO1B1
   Evidence: PMID 19131563 Closed in the default model.

3992. Glycocholic acid 3-sulfate ABC bile acid transporter
   ATP [cytosol] + H2O [cytosol] + Glycocholic acid 3-sulfate [cytosol] => ADP [cytosol] + H+ [cytosol] + Pi [cytosol] + Glycocholic acid 3-sulfate [extracellular]
   Genes: ABCC2 or ABCC3 or ABCG2 or ABCC4
   Evidence: PMID 19131563, 25210150 Closed in the default model.

3993. Glycocholic acid 3-sulfate transport via bicarbonate countertransport
   HCO3- [cytosol] + Glycocholic acid 3-sulfate [extracellular] => HCO3- [extracellular] + Glycocholic acid 3-sulfate [cytosol]
   Genes: SLCO1B3 or SLCO1B1
   Evidence: PMID 19131563 Closed in the default model.

3994. Glycochenodeoxycholic acid 3-sulfate ABC bile acid transporter
   ATP [cytosol] + H2O [cytosol] + Glycochenodeoxycholic acid 3-sulfate [cytosol] => ADP [cytosol] + H+ [cytosol] + Pi [cytosol] + Glycochenodeoxycholic acid 3-sulfate [extracellular]
   Genes: ABCC2 or ABCC3 or ABCG2 or ABCC4
   Evidence: PMID 19131563, 25210150 Closed in the default model.

3995. Glycochenodeoxycholic acid 3-sulfate via bicarbonate countertransport
   HCO3- [cytosol] + Glycochenodeoxycholic acid 3-sulfate [extracellular] => HCO3- [extracellular] + Glycochenodeoxycholic acid 3-sulfate [cytosol]
   Genes: SLCO1B3 or SLCO1B1
   Evidence: PMID 19131563 Closed in the default model.

3996. Glycodeoxycholic acid 3-sulfate ABC bile acid transporter
   ATP [cytosol] + H2O [cytosol] + Glycodeoxycholic acid 3-sulfate [cytosol] => ADP [cytosol] + H+ [cytosol] + Pi [cytosol] + Glycodeoxycholic acid 3-sulfate [extracellular]
   Genes: ABCC2 or ABCC3 or ABCG2 or ABCC4
   Evidence: PMID 19131563, 25210150 Closed in the default model.

3997. Glycodeoxycholic acid 3-sulfate via bicarbonate countertransport
   HCO3- [cytosol] + Glycodeoxycholic acid 3-sulfate [extracellular] => HCO3- [extracellular] + Glycodeoxycholic acid 3-sulfate [cytosol]
   Genes: SLCO1B3 or SLCO1B1
   Evidence: PMID 19131563 Closed in the default model.

3998. Glycoursodeoxycholic acid 3-sulfate ABC bile acid transporter
   ATP [cytosol] + H2O [cytosol] + Glycoursodeoxycholic acid 3-sulfate [cytosol] => ADP [cytosol] + H+ [cytosol] + Pi [cytosol] + Glycoursodeoxycholic acid 3-sulfate [extracellular]
   Genes: ABCC2 or ABCC3 or ABCG2 or ABCC4
   Evidence: PMID 19131563, 25210150 Closed in the default model.

3999. Glycoursodeoxycholic acid 3-sulfate via bicarbonate countertransport
   HCO3- [cytosol] + Glycoursodeoxycholic acid 3-sulfate [extracellular] => HCO3- [extracellular] + Glycoursodeoxycholic acid 3-sulfate [cytosol]
   Genes: SLCO1B3 or SLCO1B1
   Evidence: PMID 19131563 Closed in the default model.

4000. hyocholic acid ABC bile acid transporter
   ATP [cytosol] + H2O [cytosol] + Hyocholic acid; gamma-Muricholate [cytosol] => ADP [cytosol] + H+ [cytosol] + Pi [cytosol] + Hyocholic acid; gamma-Muricholate [extracellular]
   Genes: ABCC2 or ABCB11 or ABCC3
   Evidence: PMID 25210150, 26579438 Closed in the default model.

4001. hyocholic acid transport via bicarbonate countertransport
   HCO3- [cytosol] + Hyocholic acid; gamma-Muricholate [extracellular] => HCO3- [extracellular] + Hyocholic acid; gamma-Muricholate [cytosol]
   Genes: SLCO1B3 or SLCO1B1 or SLC51A or SLC51B
   Evidence: PMID 25210150, 26579438 Closed in the default model.

4002. Bile salt transport (hyocholic acid)
   Hyocholic acid; gamma-Muricholate [cytosol] => Hyocholic acid; gamma-Muricholate [endoplasmic reticulum]
   Evidence: PMID 15975683 Closed in the default model.

4003. hyocholic acid transport via sodium cotransport
   2 Na+ [extracellular] + Hyocholic acid; gamma-Muricholate [extracellular] => 2 Na+ [cytosol] + Hyocholic acid; gamma-Muricholate [cytosol]
   Genes: SLC10A1 or SLC10A2
   Evidence: PMID 25210150, 26579438 Closed in the default model.

4004. Isochenodeoxycholic acid ABC bile acid transporter
   ATP [cytosol] + H2O [cytosol] + Isochenodeoxycholic acid; 3beta,7alpha-Dihydroxy-5beta-cholanic acid [cytosol] => ADP [cytosol] + H+ [cytosol] + Pi [cytosol] + Isochenodeoxycholic acid; 3beta,7alpha-Dihydroxy-5beta-cholanic acid [extracellular]
   Genes: ABCC2 or ABCB11 or ABCC3 or ABCC4
   Evidence: PMID 25210150, 26579438, 23506869 Closed in the default model.

4005. Isochenodeoxycholic acid transport via bicarbonate countertransport
   HCO3- [cytosol] + Isochenodeoxycholic acid; 3beta,7alpha-Dihydroxy-5beta-cholanic acid [extracellular] => HCO3- [extracellular] + Isochenodeoxycholic acid; 3beta,7alpha-Dihydroxy-5beta-cholanic acid [cytosol]
   Genes: SLCO1B3 or SLCO1B1 or SLC51A or SLC51B
   Evidence: PMID 25210150, 26579438 Closed in the default model.

4006. Isochenodeoxycholic acid transport via sodium cotransport
   2 Na+ [extracellular] + Isochenodeoxycholic acid; 3beta,7alpha-Dihydroxy-5beta-cholanic acid [extracellular] => 2 Na+ [cytosol] + Isochenodeoxycholic acid; 3beta,7alpha-Dihydroxy-5beta-cholanic acid [cytosol]
   Genes: SLC10A1 or SLC10A2
   Evidence: PMID 25210150, 26579438 Closed in the default model.

4007. Isocholic acid ABC bile acid transporter
   ATP [cytosol] + H2O [cytosol] + Isochenodeoxycholic acid; 3beta,7alpha,12alpha-Trihydroxy-5beta-cholanic acid [cytosol] => ADP [cytosol] + H+ [cytosol] + Pi [cytosol] + Isochenodeoxycholic acid; 3beta,7alpha,12alpha-Trihydroxy-5beta-cholanic acid [extracellular]
   Genes: ABCC2 or ABCB11 or ABCC3 or ABCC4
   Evidence: PMID 25210150, 26579438, 23506869 Closed in the default model.

4008. Isocholic acid transport via bicarbonate countertransport
   HCO3- [cytosol] + Isochenodeoxycholic acid; 3beta,7alpha,12alpha-Trihydroxy-5beta-cholanic acid [extracellular] => HCO3- [extracellular] + Isochenodeoxycholic acid; 3beta,7alpha,12alpha-Trihydroxy-5beta-cholanic acid [cytosol]
   Genes: SLCO1B3 or SLCO1B1 or SLC51A or SLC51B
   Evidence: PMID 25210150, 26579438 Closed in the default model.

4009. Isocholic acid transport via sodium cotransport
   2 Na+ [extracellular] + Isochenodeoxycholic acid; 3beta,7alpha,12alpha-Trihydroxy-5beta-cholanic acid [extracellular] => 2 Na+ [cytosol] + Isochenodeoxycholic acid; 3beta,7alpha,12alpha-Trihydroxy-5beta-cholanic acid [cytosol]
   Genes: SLC10A1 or SLC10A2
   Evidence: PMID 25210150, 26579438 Closed in the default model.

4010. Lithocholic acid 3-sulfate ABC bile acid transporter
   ATP [cytosol] + H2O [cytosol] + Lithocholic acid 3-sulfate [cytosol] => ADP [cytosol] + H+ [cytosol] + Pi [cytosol] + Lithocholic acid 3-sulfate [extracellular]
   Genes: ABCC2 or ABCC3 or ABCG2 or ABCC4
   Evidence: PMID 19131563, 25210150 Closed in the default model.

4011. Lithocholic acid 3-sulfate transport via bicarbonate countertransport
   HCO3- [cytosol] + Lithocholic acid 3-sulfate [extracellular] => HCO3- [extracellular] + Lithocholic acid 3-sulfate [cytosol]
   Genes: SLCO1B3 or SLCO1B1
   Evidence: PMID 19131563 Closed in the default model.

4012. Taurocholic acid 3-sulfate ABC bile acid transporter
   ATP [cytosol] + H2O [cytosol] + Taurocholic acid 3-sulfate [cytosol] => ADP [cytosol] + H+ [cytosol] + Pi [cytosol] + Taurocholic acid 3-sulfate [extracellular]
   Genes: ABCC2 or ABCC3 or ABCG2 or ABCC4
   Evidence: PMID 19131563, 25210150 Closed in the default model.

4013. Taurocholic acid 3-sulfate transport via bicarbonate countertransport
   HCO3- [cytosol] + Taurocholic acid 3-sulfate [extracellular] => HCO3- [extracellular] + Taurocholic acid 3-sulfate [cytosol]
   Genes: SLCO1B3 or SLCO1B1
   Evidence: PMID 19131563 Closed in the default model.

4014. Taurochenodeoxycholic acid 3-sulfate ABC bile acid transporter
   ATP [cytosol] + H2O [cytosol] + Taurochenodeoxycholic acid 3-sulfate [cytosol] => ADP [cytosol] + H+ [cytosol] + Pi [cytosol] + Taurochenodeoxycholic acid 3-sulfate [extracellular]
   Genes: ABCC2 or ABCC3 or ABCG2 or ABCC4
   Evidence: PMID 19131563, 25210150 Closed in the default model.

4015. Taurochenodeoxycholic acid 3-sulfate transport via bicarbonate countertransport
   HCO3- [cytosol] + Taurochenodeoxycholic acid 3-sulfate [extracellular] => HCO3- [extracellular] + Taurochenodeoxycholic acid 3-sulfate [cytosol]
   Genes: SLCO1B3 or SLCO1B1
   Evidence: PMID 19131563 Closed in the default model.

4016. Taurodeoxycholic acid 3-sulfate ABC bile acid transporter
   ATP [cytosol] + H2O [cytosol] + Taurodeoxycholic acid 3-sulfate [cytosol] => ADP [cytosol] + H+ [cytosol] + Pi [cytosol] + Taurodeoxycholic acid 3-sulfate [extracellular]
   Genes: ABCC2 or ABCC3 or ABCG2 or ABCC4
   Evidence: PMID 19131563, 25210150 Closed in the default model.

4017. Taurodeoxycholic acid 3-sulfate transport via bicarbonate countertransport
   HCO3- [cytosol] + Taurodeoxycholic acid 3-sulfate [extracellular] => HCO3- [extracellular] + Taurodeoxycholic acid 3-sulfate [cytosol]
   Genes: SLCO1B3 or SLCO1B1
   Evidence: PMID 19131563 Closed in the default model.

4018. taurohyocholic acid ABC bile acid transporter
   ATP [cytosol] + H2O [cytosol] + Taurohyocholic acid; N-(3alpha,6alpha,7alpha-Trihydroxy-5beta-cholan-24-oyl)taurine [cytosol] => ADP [cytosol] + H+ [cytosol] + Pi [cytosol] + Taurohyocholic acid; N-(3alpha,6alpha,7alpha-Trihydroxy-5beta-cholan-24-oyl)taurine [extracellular]
   Genes: ABCC2 or ABCB11 or ABCC3
   Evidence: PMID 25210150, 26579438 Closed in the default model.

4019. taurohyocholic acid transport via bicarbonate countertransport
   HCO3- [cytosol] + Taurohyocholic acid; N-(3alpha,6alpha,7alpha-Trihydroxy-5beta-cholan-24-oyl)taurine [extracellular] => HCO3- [extracellular] + Taurohyocholic acid; N-(3alpha,6alpha,7alpha-Trihydroxy-5beta-cholan-24-oyl)taurine [cytosol]
   Genes: SLCO1B3 or SLCO1B1 or SLC51A or SLC51B
   Evidence: PMID 25210150, 26579438 Closed in the default model.

4020. taurohyocholic acid transport via sodium cotransport
   2 Na+ [extracellular] + Taurohyocholic acid; N-(3alpha,6alpha,7alpha-Trihydroxy-5beta-cholan-24-oyl)taurine [extracellular] => 2 Na+ [cytosol] + Taurohyocholic acid; N-(3alpha,6alpha,7alpha-Trihydroxy-5beta-cholan-24-oyl)taurine [cytosol]
   Genes: SLC10A1 or SLC10A2
   Evidence: PMID 25210150, 26579438 Closed in the default model.

4021. Tauroursodeoxycholic acid 3-sulfate ABC bile acid transporter
   ATP [cytosol] + H2O [cytosol] + Tauroursodeoxycholic acid 3-sulfate [cytosol] => ADP [cytosol] + H+ [cytosol] + Pi [cytosol] + Tauroursodeoxycholic acid 3-sulfate [extracellular]
   Genes: ABCC2 or ABCC3 or ABCG2 or ABCC4
   Evidence: PMID 19131563, 25210150 Closed in the default model.

4022. Tauroursodeoxycholic acid 3-sulfate transport via bicarbonate countertransport
   HCO3- [cytosol] + Tauroursodeoxycholic acid 3-sulfate [extracellular] => HCO3- [extracellular] + Tauroursodeoxycholic acid 3-sulfate [cytosol]
   Genes: SLCO1B3 or SLCO1B1
   Evidence: PMID 19131563 Closed in the default model.

4023. Ursocholic acid ABC bile acid transporter
   ATP [cytosol] + H2O [cytosol] + Ursocholic acid; 3alpha,7beta,12alpha-Trihydroxy-5beta-cholan-24-oic acid; 3alpha,7beta,12alpha-Trihydroxy-5beta-cholanic acid; 7beta-Hydroxyisocholic acid; 7-Epicholic acid [cytosol] => ADP [cytosol] + H+ [cytosol] + Pi [cytosol] + Ursocholic acid; 3alpha,7beta,12alpha-Trihydroxy-5beta-cholan-24-oic acid; 3alpha,7beta,12alpha-Trihydroxy-5beta-cholanic acid; 7beta-Hydroxyisocholic acid; 7-Epicholic acid [extracellular]
   Genes: ABCC2 or ABCB11 or ABCC3 or ABCC4
   Evidence: PMID 25210150, 26579438, 23506869 Closed in the default model.

4024. Ursocholic acid transport via bicarbonate countertransport
   HCO3- [cytosol] + Ursocholic acid; 3alpha,7beta,12alpha-Trihydroxy-5beta-cholan-24-oic acid; 3alpha,7beta,12alpha-Trihydroxy-5beta-cholanic acid; 7beta-Hydroxyisocholic acid; 7-Epicholic acid [extracellular] => HCO3- [extracellular] + Ursocholic acid; 3alpha,7beta,12alpha-Trihydroxy-5beta-cholan-24-oic acid; 3alpha,7beta,12alpha-Trihydroxy-5beta-cholanic acid; 7beta-Hydroxyisocholic acid; 7-Epicholic acid [cytosol]
   Genes: SLCO1B3 or SLCO1B1 or SLC51A or SLC51B
   Evidence: PMID 25210150, 26579438 Closed in the default model.

4025. Ursocholic acid transport via sodium cotransport
   2 Na+ [extracellular] + Ursocholic acid; 3alpha,7beta,12alpha-Trihydroxy-5beta-cholan-24-oic acid; 3alpha,7beta,12alpha-Trihydroxy-5beta-cholanic acid; 7beta-Hydroxyisocholic acid; 7-Epicholic acid [extracellular] => 2 Na+ [cytosol] + Ursocholic acid; 3alpha,7beta,12alpha-Trihydroxy-5beta-cholan-24-oic acid; 3alpha,7beta,12alpha-Trihydroxy-5beta-cholanic acid; 7beta-Hydroxyisocholic acid; 7-Epicholic acid [cytosol]
   Genes: SLC10A1 or SLC10A2
   Evidence: PMID 25210150, 26579438 Closed in the default model.

4026. MAR10082
   ATP [cytosol] + H2O [cytosol] + omega-muricholic acid [cytosol] => ADP [cytosol] + H+ [cytosol] + Pi [cytosol] + omega-muricholic acid [extracellular]
   Genes: ABCB11 or ABCC3
   Evidence: PMID 17404808, 19498215 Closed in the default model.

4027. MAR10118
   2 Na+ [extracellular] + omega-muricholic acid [extracellular] => 2 Na+ [cytosol] + omega-muricholic acid [cytosol]
   Genes: SLC10A1
   Evidence: PMID 17404808, 19498215 Closed in the default model.

4028. MAR10103
   ATP [cytosol] + H2O [cytosol] + hyocholic acid [cytosol] => ADP [cytosol] + H+ [cytosol] + Pi [cytosol] + hyocholic acid [extracellular]
   Genes: ABCB11 or ABCC3
   Evidence: PMID 17404808, 19498215 Closed in the default model.

4029. MAR10119
   2 Na+ [extracellular] + hyocholic acid [extracellular] => 2 Na+ [cytosol] + hyocholic acid [cytosol]
   Genes: SLC10A1
   Evidence: PMID 17404808, 19498215 Closed in the default model.

4030. MAR10110
   ATP [cytosol] + H2O [cytosol] + dehydrocholic acid [cytosol] => ADP [cytosol] + H+ [cytosol] + Pi [cytosol] + dehydrocholic acid [extracellular]
   Genes: ABCB11 or ABCC3
   Evidence: PMID 17404808, 19498215 Closed in the default model.

4031. MAR10120
   2 Na+ [extracellular] + dehydrocholic acid [extracellular] => 2 Na+ [cytosol] + dehydrocholic acid [cytosol]
   Genes: SLC10A1
   Evidence: PMID 17404808, 19498215 Closed in the default model.

4032. MAR10125
   ATP [cytosol] + H2O [cytosol] + tauro-hyodeoxycholic acid [cytosol] => ADP [cytosol] + H+ [cytosol] + Pi [cytosol] + tauro-hyodeoxycholic acid [extracellular]
   Genes: ABCB11 or ABCC3
   Evidence: PMID 17404808, 19498215 Closed in the default model.

4033. MAR10127
   2 Na+ [extracellular] + tauro-hyodeoxycholic acid [extracellular] => 2 Na+ [cytosol] + tauro-hyodeoxycholic acid [cytosol]
   Genes: SLC10A1
   Evidence: PMID 17404808, 19498215 Closed in the default model.

Boundary reactions, extracellular, both ways: lathosterol.

Subsystem: Transport reactions